One subsystem of AGORA2 Acinetobacter baumannii OIFC065, a genome-scale metabolic model of Acinetobacter baumannii OIFC065, version 2.01: 4 reactions and 7 genes.

- 2,5-Dioxopentanoate + Water + Nicotinamide adenine dinucleotide phosphate <-> 2-Oxoglutarate + 2 proton + Nicotinamide adenine dinucleotide phosphate - reduced in the cytosol. 2,5-dioxopentanoate:NADP+ 5-oxidoreductase (EC 1.2.1.3, 1.2.1.26), encoded by ACIN5065_RS20335 or ACIN5065_RS11850 or ACIN5065_RS11200 or ACIN5065_RS23605.
- D-ribulose 5-phosphate(2-) <-> D-Arabinose 5-phosphate in the cytosol. arabinose-5-phosphate isomerase (EC 5.3.1.13), encoded by ACIN5065_RS18180.
- L-Ribulose 5-phosphate <-> L-Xylulose 5-phosphate in the cytosol. L-ribulose-5-phosphate 3-epimerase (EC 5.1.3.22, 5.-.-.-), encoded by 903932.3.2283_38.peg.
- D-Xylonate -> 2-Dehydro-3-deoxy-D-xylonate + Water in the cytosol. D-Xylonate hydro-lyase (EC 4.2.1.82), encoded by ACIN5065_RS21020.

Genes: ACIN5065_RS20335, ACIN5065_RS11850, ACIN5065_RS11200, ACIN5065_RS23605, ACIN5065_RS18180, 903932.3.2283_38.peg, ACIN5065_RS21020

Subsystem: Pentose and glucuronate interconversions